One subsystem of Lreu_draft_3_refined (Lactobacillus_reuteri_MM41A_GEM), a genome-scale metabolic model of Limosilactobacillus reuteri: 3 reactions and 5 genes.
The model file names no subsystems; reactions are grouped by the subsystem or pathway that their identifiers have in BiGG, VMH, KEGG or MetaCyc, so a group may be only a fragment of its pathway.

reaction | equation | compartment | EC | gene rule | PMID
Malic enzyme (NAD) | L-Malate + Nicotinamide adenine dinucleotide -> CO2 + Nicotinamide adenine dinucleotide - reduced + Pyruvate | cytosol | 1.1.1.38, 1.1.1.39 | MBLCLPDI_01690 | -
Inorganic diphosphatase | H2O + Diphosphate -> H+ + 2 Phosphate | cytosol | 3.6.1.1 | MBLCLPDI_00873 or (MBLCLPDI_00222 or b2744_missing or b4226_missing) | -
Inorganic triphosphatase | H2O + Inorganic triphosphate -> H+ + Phosphate + Diphosphate | cytosol | 3.6.1.25 | MBLCLPDI_00222 or b2744_missing | -

Subsystem: Anaplerotic Reactions